SRR9222511.asm1 (Gibbons-Lab/2021_microbiome_course_data): Pyruvate metabolism
Organism: an organism or community that the file does not name
20 reactions and 29 genes.
The model file names no subsystems; reactions are grouped by the subsystem or pathway that their identifiers have in BiGG, VMH, KEGG or MetaCyc, so a group may be only a fragment of its pathway.

1. AADb
   Acetate + ATP ⇌ Acetyl-adenylate + Diphosphate  (cytosol)
   Genes: k141_1494_265

2. AADa
   Acetyl-adenylate + CoA ⇌ Acetyl-CoA + AMP  (cytosol)
   Genes: k141_1494_265

3. Acetaldehyde dehydrogenase (acetylating) (ACALD), EC 1.2.1.10
   Acetaldehyde + CoA + NAD+ ⇌ Acetyl-CoA + H+ + NADH  (cytosol)
   Genes: k141_2368_2 or k141_297_128

4. Phosphotransacetylase (PTAr), EC 2.3.1.8
   Acetyl-CoA + Phosphate ⇌ Acetyl phosphate + CoA  (cytosol)
   Genes: k141_1494_81 or k141_2477_138

5. Acetate kinase (ACKr), EC 2.7.2.1, 2.7.2.15
   Acetate + ATP ⇌ Acetyl phosphate + ADP  (cytosol)
   Genes: k141_1494_82 or k141_2022_80

6. Succinyl-CoA:acetate CoA transferase (SUCOAACTr), EC 2.8.3.18
   Acetate + Succinyl-CoA ⇌ Acetyl-CoA + Succinate  (cytosol)
   Genes: k141_2549_187

7. 2-alpha-Hydroxyethylthiamine diphosphate lipoamide (ACLS_d)
   Hydroxy ethyl Thiamin diphosphate + Lipoamide ⇌ S-Acetyldihydrolipoamide + Thiamine diphosphate  (cytosol)
   Genes: k141_297_117

8. Acetyl-CoA synthetase (ACS), EC 6.2.1.1
   Acetate + ATP + CoA → Acetyl-CoA + AMP + Diphosphate  (cytosol)
   Genes: k141_1494_265 or k141_286_1

9. Alcohol dehydrogenase (L-lactaldehyde) (ALCD22_L), EC 1.1.1.21, 1.1.1.6, 1.1.1.78
   L-Lactaldehyde + NAD+ ⇌ H+ + Methylglyoxal + NADH  (cytosol)
   Genes: k141_2092_128 or k141_2545_20

10. MLG
   Reduced glutathione + H+ + Methylglyoxal → S-lactoyl-glutathione  (cytosol)
   Genes: k141_2022_78

11. SLGH
   H2O + S-lactoyl-glutathione → Reduced glutathione + 2 H+ + D-Lactate  (cytosol)
   Genes: k141_2092_84

12. D-lactate dehydrogenase (LDH_D), EC 1.1.1.28
   D-Lactate + NAD+ ⇌ H+ + NADH + Pyruvate  (cytosol)
   Genes: k141_401_42 or k141_401_66

13. Pyruvate formate lyase (PFL), EC 2.3.1.54
   CoA + Pyruvate → Acetyl-CoA + Formate  (cytosol)
   Genes: k141_1204_1 or k141_1494_231 or k141_2477_161 or (k141_1494_231 and k141_1494_232) or (k141_2477_161 and k141_2477_162) or (k141_1204_1 and k141_1494_231 and k141_1494_232)

14. Pyruvate flavodoxin oxidoreductase (PFOR), EC 1.2.7.-, 1.2.7.1
   CoA + Flavodoxin (oxidized) - obsolete + H+ + Pyruvate → Acetyl-CoA + CO2 + Flavodoxin (reduced) - obsolete  (cytosol)
   Genes: k141_2477_94 or (k141_2477_94 and k141_297_116)

15. Aldose reductase (acetol) (ALR3)
   Acetol cytosol + H+ + NADPH → (S)-Propane-1,2-diol + NADP+  (cytosol)
   Genes: k141_2368_2 or k141_508_1

16. Sodium transport out via ABC system (NAabcO), EC 3.6.3.15, 3.6.3.7
   ATP [cytosol] + H2O [cytosol] + Sodium [cytosol] → ADP [cytosol] + H+ [cytosol] + Sodium [extracellular space] + Phosphate [cytosol]
   Genes: k141_164_13 or (k141_2670_85 and k141_2670_86)

17. Oxaloacetate decarboxylase (OAADC), EC 1.1.1.38, 1.1.1.40, 4.1.1.3
   H+ + Oxaloacetate → CO2 + Pyruvate  (cytosol)
   Genes: k141_2477_138 or (k141_2084_2 and k141_2609_38)

18. Oxaloacetate decarboxylase sodium pump (OAADCS)
   H+ [cytosol] + 2 Sodium [cytosol] + Oxaloacetate [cytosol] → CO2 [cytosol] + 2 Sodium [periplasm] + Pyruvate [cytosol]
   Genes: k141_2084_2 and k141_2609_38

19. Alcohol dehydrogenase  reverse rxn  acetaldehyde   ethanol (ALCD2ir), EC 1.1.1.1, 1.1.1.71
   Acetaldehyde + H+ + NADH ⇌ Ethanol + NAD+  (cytosol)
   Genes: k141_2092_128

20. Alcohol dehydrogenase (ethanol) (ALCD2x), EC 1.1.1.1, 1.1.1.71
   Ethanol + NAD+ ⇌ Acetaldehyde + H+ + NADH  (cytosol)
   Genes: k141_2092_128 or k141_2368_2

Genes: k141_1494_265, k141_2368_2, k141_297_128, k141_1494_82, k141_2022_80, k141_297_117, k141_286_1, k141_2092_128, k141_2545_20, k141_508_1, k141_401_42, k141_401_66, k141_2022_78, k141_164_13, k141_2670_85, k141_2670_86, k141_2477_138, k141_2084_2, k141_2609_38, k141_1204_1, k141_1494_231, k141_2477_161, k141_1494_232, k141_2477_162, k141_2477_94, k141_297_116, k141_1494_81, k141_2092_84, k141_2549_187